46679.0 (lanl/friendlyNets): Glyoxylate and dicarboxylate metabolism
Organism: Pseudomonas mucidolens
14 reactions and 19 genes.
The model file names no subsystems; reactions are grouped by the subsystem or pathway that their identifiers have in BiGG, VMH, KEGG or MetaCyc, so a group may be only a fragment of its pathway.

- Glycerate + NAD <-> Tartronate semialdehyde + NADH + H+ in the cytosol. (R)-Glycerate:NAD+ oxidoreductase (EC 1.1.1.60), encoded by SDU95277.1 or SDU86742.1.
- Hydroxypyruvate <-> Tartronate semialdehyde in the cytosol. hydroxypyruvate aldose-ketose-isomerase (EC 5.3.1.22), encoded by SDU86749.1.
- NADP + Glycerate <-> NADPH + H+ + Tartronate semialdehyde in the cytosol. (R)-Glycerate:NADP+ oxidoreductase (EC 1.1.1.60), encoded by SDU95277.1 or SDU86742.1.
- Isocitrate <-> Succinate + Glyoxalate in the cytosol. isocitrate glyoxylate-lyase (succinate-forming) (EC 4.1.3.1), encoded by SDU91184.1.
- Glycolate + NADP <-> NADPH + Glyoxalate + H+ in the cytosol. Glycolate:NADP+ oxidoreductase (EC 1.1.1.26, 1.1.1.79), encoded by SDU83012.1 or SDU83012.1.
- NAD + Glycolate <-> NADH + Glyoxalate + H+ in the cytosol. Glycolate:NAD+ oxidoreductase (EC 1.1.1.26, 1.1.1.29, 1.1.99.14), encoded by SDU83012.1.
- 2 Glyoxalate + H+ -> CO2 + Tartronate semialdehyde in the cytosol. glyoxylate carboxy-lyase (dimerizing; tartronate-semialdehyde-forming) (EC 4.1.1.47), encoded by SDU86753.1.
- 4-Hydroxy-2-oxoglutarate <-> Pyruvate + Glyoxalate in the cytosol. 4-hydroxy-2-oxoglutarate glyoxylate-lyase (pyruvate-forming) (EC 4.1.3.16, 4.1.3.42), encoded by SDU84973.1 and SDU84973.1.
- 2 H2O + O2 -> 2 H2O2 in the cytosol. hydrogen-peroxide:hydrogen-peroxide oxidoreductase (EC 1.11.1.21, 1.11.1.6), encoded by SDV08327.1 or SDV11578.1 or SDV12453.1.
- H2O + 10-Formyltetrahydrofolate -> Formate + H+ + Tetrahydrofolate in the cytosol. 10-Formyltetrahydrofolate amidohydrolase (EC 3.5.1.10), encoded by SDV10833.1 or SDU84420.1.
- NAD + Formate -> NADH + CO2 in the cytosol. Formate:NAD+ oxidoreductase (EC 1.17.1.9, 1.2.1.2), encoded by SDV07456.1.
- 2 Oxidizedferredoxin + 2 L-Glutamate <-> 2 Reducedferredoxin + 2-Oxoglutarate + L-Glutamine + 2 H+ in the cytosol. L-Glutamate:ferredoxin oxidoreductase (transaminating) (EC 1.4.7.1), encoded by SDU83553.1.
- 2-Phosphoglycolate + H2O -> Phosphate + Glycolate in the cytosol. 2-Phosphoglycolate phosphohydrolase (EC 3.1.3.18), encoded by SDV08432.1 or SDV11282.1 or SDU99452.1 or SDU99452.1 or SDV01365.1.
- O2 + Glycolate -> H2O2 + Glyoxalate in the cytosol. Glycolate:oxygen 2-oxidoreductase (EC 1.1.3.15), encoded by SDU88523.1.